A KEGG organism pathway
Organism: Aquimarina sp. ERC-38 (Prokaryotes > Bacteria > Bacteroidota > Aquimarina)
Projected from a reference pathway through KEGG orthologs, so not all of it need apply to this organism.

[Reactions]
* trans-Cinnamate => cis-3-(3-Carboxyethenyl)-3,5-cyclohexadiene-1,2-diol. trans-Cinnamate + Oxygen + NADH + H+ <=> cis-3-(3-Carboxyethenyl)-3,5-cyclohexadiene-1,2-diol + NAD+ (R06783, EC 1.14.12.19). Catalysed by 3-phenylpropionate/trans-cinnamate dioxygenase ferredoxin reductase component: NBT05_09070.
* Phenylpropanoate => cis-3-(Carboxy-ethyl)-3,5-cyclo-hexadiene-1,2-diol. Phenylpropanoate + Oxygen + NADH + H+ <=> cis-3-(Carboxy-ethyl)-3,5-cyclo-hexadiene-1,2-diol + NAD+ (R06782, EC 1.14.12.19). Catalysed by 3-phenylpropionate/trans-cinnamate dioxygenase ferredoxin reductase component: NBT05_09070.

This pathway is Degradation of aromatic compounds - Aquimarina sp. ERC-38.
KEGG pathway aqe01220
Class: Pathway map
